Model Exported from COBRA Toolbox (jensenlab/BacterAI): Fatty acid biosynthesis
Organism: an organism or community that the file does not name
36 reactions and 13 genes.
The model file names no subsystems; reactions are grouped by the subsystem or pathway that their identifiers have in BiGG, VMH, KEGG or MetaCyc, so a group may be only a fragment of its pathway.

- ATP + Acetyl-CoA + H2CO3 -> ADP + Phosphate + H+ + Malonyl-CoA in the cytosol. Acetyl-CoA:carbon-dioxide ligase (ADP-forming) (EC 6.4.1.2), encoded by SMU_1734 and SMU_1735 and SMU_1736 and SMU_1738.
- Malonyl-CoA + Acyl-carrier protein -> CoA + Malonyl-acyl-carrierprotein- in the cytosol. malonyl-ACP:[acyl-carrier-protein] transferase (EC 2.3.1.39), encoded by SMU_1741 or SMU_1344c.
- H+ + Malonyl-acyl-carrierprotein- + Octanoyl-ACP -> CO2 + Acyl-carrier protein + 3-oxodecanoyl-acp in the cytosol. Octanoyl-[acyl-carrier protein]:malonyl-[acyl-carrier-protein] (EC 2.3.1.179), encoded by SMU_1739.
- NADPH + H+ + 3-oxodecanoyl-acp -> NADP + (R)-3-Hydroxydecanoyl-[acyl-carrier protein] in the cytosol. (3R)-3-Hydroxydecanoyl-[acyl-carrier-protein]:NADP+ oxidoreductase (EC 1.1.1.100), encoded by SMU_1740.
- (R)-3-Hydroxydecanoyl-[acyl-carrier protein] -> H2O + (2E)-Decenoyl-[acp] in the cytosol. (3R)-3-Hydroxybutanoyl-[acyl-carrier-protein] hydro-lyase (EC 4.2.1.59), encoded by SMU_1737.
- (2E)-Decenoyl-[acp] <-> cis-3-Decenoyl-[acyl-carrier protein] in the cytosol. decenoyl-[acyl-carrier-protein] delta2-trans-delta3-cis-isomerase (EC 5.3.3.14), encoded by SMU_1746c.
- NADH + H+ + (2E)-Decenoyl-[acp] -> NAD + Decanoyl-ACP in the cytosol. Decanoyl-[acyl-carrier protein]:malonyl-CoA (EC 1.3.1.9), encoded by SMU_1742c.
- H+ + Malonyl-acyl-carrierprotein- + Decanoyl-ACP -> CO2 + Acyl-carrier protein + 3-oxododecanoyl-acp in the cytosol. Decanoyl-[acyl-carrier protein]:malonyl-[acyl-carrier-protein] (EC 2.3.1.179), encoded by SMU_1739.
- NADPH + H+ + 3-oxododecanoyl-acp -> NADP + D-3-Hydroxydodecanoyl-[acp] in the cytosol. (3R)-3-Hydroxydodecanoyl-[acyl-carrier-protein]:NADP+ oxidoreductase (EC 1.1.1.100), encoded by SMU_1740.
- D-3-Hydroxydodecanoyl-[acp] -> H2O + (2E)-Dodecenoyl-[acp] in the cytosol. (3R)-3-Hydroxybutanoyl-[acyl-carrier-protein] hydro-lyase (EC 4.2.1.59), encoded by SMU_1737.
- NADH + H+ + (2E)-Dodecenoyl-[acp] -> NAD + Dodecanoyl-ACP in the cytosol. Dodecanoyl-[acyl-carrier protein]:malonyl-CoA (EC 1.3.1.9), encoded by SMU_1742c.
- H+ + Malonyl-acyl-carrierprotein- + Dodecanoyl-ACP -> CO2 + Acyl-carrier protein + 3-oxotetradecanoyl-acp in the cytosol. dodecanoyl-[acyl-carrier-protein]:malonyl-[acyl-carrier-protein] (EC 2.3.1.179), encoded by SMU_1739.
- NADPH + H+ + 3-oxotetradecanoyl-acp -> NADP + (3R)-3-Hydroxytetradecanoyl-[acyl-carrier protein] in the cytosol. (3R)-3-Hydroxytetradecanoyl-[acyl-carrier-protein]:NADP+ (EC 1.1.1.100), encoded by SMU_1740.
- (3R)-3-Hydroxytetradecanoyl-[acyl-carrier protein] -> H2O + (2E)-Tetradecenoyl-[acp] in the cytosol. (3R)-3-Hydroxypalmitoyl-[acyl-carrier-protein] hydro-lyase (EC 4.2.1.59), encoded by SMU_1737.
- NADH + H+ + (2E)-Tetradecenoyl-[acp] -> NAD + Myristoyl-ACP in the cytosol. Tetradecanoyl-[acyl-carrier protein]:malonyl-CoA (EC 1.3.1.9), encoded by SMU_1742c.
- H+ + Malonyl-acyl-carrierprotein- + Myristoyl-ACP -> CO2 + Acyl-carrier protein + 3-oxohexadecanoyl-acp in the cytosol. Tetradecanoyl-[acyl-carrier protein]:malonyl-[acyl-carrier-protein] (EC 2.3.1.179), encoded by SMU_1739.
- NADPH + H+ + 3-oxohexadecanoyl-acp -> NADP + R-3-hydroxypalmitoyl-acyl-carrierprotein- in the cytosol. (3R)-3-Hydroxypalmitoyl-[acyl-carrier-protein]:NADP+ oxidoreductase (EC 1.1.1.100), encoded by SMU_1740.
- R-3-hydroxypalmitoyl-acyl-carrierprotein- -> H2O + (2E)-Hexadecenoyl-[acp] in the cytosol. (3R)-3-Hydroxypalmitoyl-[acyl-carrier-protein] hydro-lyase (EC 4.2.1.59), encoded by SMU_1737.
- NADH + H+ + (2E)-Hexadecenoyl-[acp] -> NAD + hexadecanoyl-acp in the cytosol. Hexadecanoyl-[acyl-carrier protein]:malonyl-CoA (EC 1.3.1.9), encoded by SMU_1742c.
- H+ + Malonyl-acyl-carrierprotein- + hexadecanoyl-acp -> CO2 + Acyl-carrier protein + 3-Oxostearoyl-[acp] in the cytosol. 3oxoacyl-acp synthase (c18:0) (EC 2.3.1.179), encoded by SMU_1739.
- NADPH + H+ + 3-Oxostearoyl-[acp] -> NADP + 3-Hydroxystearoyl-[acp] in the cytosol. 3oxoacyl-acp reductase (c18:0) (EC 1.1.1.100), encoded by SMU_1740.
- 3-Hydroxystearoyl-[acp] -> H2O + (2E)-Octadecenoyl-[acp] in the cytosol. 3hydroxyacyl-acp dehydratase (c18:0) (EC 4.2.1.59), encoded by SMU_1737.
- NADH + H+ + (2E)-Octadecenoyl-[acp] -> NAD + Stearoyl-[acyl-carrier protein] in the cytosol. rxn07579 (EC 1.3.1.9), encoded by SMU_1742c.
- H2O + Dodecanoyl-ACP -> H+ + Acyl-carrier protein + Dodecanoate in the cytosol. Dodecanoyl-[acyl-carrier-protein] hydrolase (EC 3.1.2.21), encoded by SMU_1417c.
- H+ + Malonyl-acyl-carrierprotein- + Butyryl-ACP -> CO2 + Acyl-carrier protein + 3-Oxohexanoyl-[acp] in the cytosol. butyryl-[acyl-carrier protein]:malonyl-[acyl-carrier-protein] (EC 2.3.1.179), encoded by SMU_1739.
- NADPH + H+ + 3-Oxohexanoyl-[acp] -> NADP + D-3-Hydroxyhexanoyl-[acp] in the cytosol. (3R)-3-Hydroxyhexanoyl-[acyl-carrier-protein]:NADP+ oxidoreductase (EC 1.1.1.100), encoded by SMU_1740.
- D-3-Hydroxyhexanoyl-[acp] -> H2O + (2E)-Hexenoyl-[acp] in the cytosol. (3R)-3-Hydroxybutanoyl-[acyl-carrier-protein] hydro-lyase (EC 4.2.1.59), encoded by SMU_1737.
- NADH + H+ + (2E)-Hexenoyl-[acp] -> NAD + Hexanoyl-ACP in the cytosol. Hexanoyl-[acyl-carrier protein]:malonyl-CoA (EC 1.3.1.9), encoded by SMU_1742c.
- H+ + Malonyl-acyl-carrierprotein- + Hexanoyl-ACP -> CO2 + Acyl-carrier protein + 3-oxooctanoyl-acp in the cytosol. hexanoyl-[acyl-carrier protein]:malonyl-[acyl-carrier-protein] (EC 2.3.1.179), encoded by SMU_1739.
- NADPH + H+ + 3-oxooctanoyl-acp -> NADP + (R)-3-Hydroxyoctanoyl-[acyl-carrier protein] in the cytosol. (3R)-3-Hydroxyoctanoyl-[acyl-carrier-protein]:NADP+ oxidoreductase (EC 1.1.1.100), encoded by SMU_1740.
- (R)-3-Hydroxyoctanoyl-[acyl-carrier protein] -> H2O + (2E)-Octenoyl-[acp] in the cytosol. (3R)-3-Hydroxybutanoyl-[acyl-carrier-protein] hydro-lyase (EC 4.2.1.59), encoded by SMU_1737.
- NADH + H+ + (2E)-Octenoyl-[acp] -> NAD + Octanoyl-ACP in the cytosol. Octanoyl-[acyl-carrier protein]:malonyl-CoA (EC 1.3.1.9), encoded by SMU_1742c.
- Acetyl-CoA + H+ + Malonyl-acyl-carrierprotein- -> CoA + CO2 + Acetoacetyl-ACP in the cytosol. beta-ketoacyl-ACP synthase (2) (EC 2.3.1.180), encoded by SMU_1744.
- NADPH + H+ + Acetoacetyl-ACP -> NADP + (R)-3-Hydroxybutanoyl-[acyl-carrier protein] in the cytosol. (3R)-3-Hydroxybutanoyl-[acyl-carrier protein]:NADP+ oxidoreductase (EC 1.1.1.100), encoded by SMU_1740.
- (R)-3-Hydroxybutanoyl-[acyl-carrier protein] -> H2O + But-2-enoyl-[acyl-carrier protein] in the cytosol. (3R)-3-Hydroxybutanoyl-[acyl-carrier-protein] hydro-lyase (EC 4.2.1.59), encoded by SMU_1737.
- NADH + H+ + But-2-enoyl-[acyl-carrier protein] -> NAD + Butyryl-ACP in the cytosol. Butyryl-[acyl-carrier protein]:malonyl-CoA (EC 1.3.1.9), encoded by SMU_1742c.